One subsystem of bin.57 (ParkinsonLab/Chicken_microbiome), a genome-scale metabolic model of an organism or community that the file does not name: 3 reactions and 1 gene.

reaction | equation | compartment | EC | gene rule | PMID
L-Glutamate:ammonia ligase (ADP-forming) | ATP + NH3 + L-Glutamate => ADP + Phosphate + H+ + L-Glutamine | cytosol | 6.3.1.2 | k141_426246_380_2452 | -
glutamine synthetase, putative | ATP + NH3 + Undecaprenyl-diphospho-N-acetylmuramoyl-(N-acetylglucosamine)-L-alanyl-D-glutamyl-L-lysyl-D-alanyl-D-alanine => ADP + Phosphate + H+ + Undecaprenyl-diphospho-N-acetylmuramoyl-(N-acetylglucosamine)-L-alanyl-D-glutaminyl-L-lysyl-D-alanyl-D-alanine | cytosol | 6.3.1.2 | k141_426246_380_2452 | -
glutamine synthetase, putative | ATP + NH3 + Undecaprenyl-diphospho-N-acetylmuramoyl--N-acetylglucosamine-L-ala-D-glu-meso-2-6-diaminopimeloyl-D-ala-D-ala => ADP + Phosphate + H+ + Undecaprenyl-diphospho-N-acetylmuramoyl-(N-acetylglucosamine)-L-alanyl-D-glutaminyl-meso-2,6-diaminopimeloyl-D-alanyl-D-alanine | cytosol | 6.3.1.2 | k141_426246_380_2452 | -

Subsystem: L-glutamine biosynthesis I